Pathway: Pentose and glucuronate interconversions - Moraxella catarrhalis 25240
KEGG pathway mcs00040
Organism: Moraxella catarrhalis 25240 (Prokaryotes > Bacteria > other Gammaproteobacteria > Moraxella)
The steps and any description are KEGG's general ones. This genome's genes are matched to them by orthology.
Class: Metabolism > Carbohydrate metabolism

Reactions
* UDP-glucose <=> UDP-glucuronate. UDP-glucose + H2O + 2 NAD+ <=> UDP-glucuronate + 2 NADH + 2 H+ (R00286, EC 1.1.1.22). Catalysed by UDPglucose 6-dehydrogenase: DR90_162.
* D-Glucose 1-phosphate => UDP-glucose. UTP + D-Glucose 1-phosphate <=> Diphosphate + UDP-glucose (R00289, EC 2.7.7.9). Catalysed by UTP--glucose-1-phosphate uridylyltransferase: galU (DR90_160).
* D-Ribulose 5-phosphate <=> D-Xylulose 5-phosphate (R01529, EC 5.1.3.1). Catalysed by ribulose-phosphate 3-epimerase: rpe (DR90_824).
